Cardiolipin Biosynthesis CL(14:0/i-14:0/17:0/19:0) (PW204693)

Organism: Homo sapiens
Category: Metabolic

Summary:
Cardiolipin (CL) is an important component of the inner mitochondrial membrane where it constitutes about 20% of the total lipid composition. It is essential for the optimal function of numerous enzymes that are involved in mitochondrial energy metabolism (Wikipedia). Cardiolipin biosynthesis occurs mainly in the mitochondria, but there also exists an alternative synthesis route for CDP-diacylglycerol that takes place in the endoplasmic reticulum. This second route may supplement this pathway. All membrane-localized enzymes are coloured dark green in the image. First, dihydroxyacetone phosphate (or glycerone phosphate) from glycolysis is used by the cytosolic enzyme glycerol-3-phosphate dehydrogenase [NAD(+)] to synthesize sn-glycerol 3-phosphate. Second, the mitochondrial outer membrane enzyme glycerol-3-phosphate acyltransferase esterifies an acyl-group to the sn-1 position of sn-glycerol 3-phosphate to form 1-acyl-sn-glycerol 3-phosphate (lysophosphatidic acid or LPA). Third, the enzyme 1-acyl-sn-glycerol-3-phosphate acyltransferase converts LPA into phosphatidic acid (PA or 1,2-diacyl-sn-glycerol 3-phosphate) by esterifying an acyl-group to the sn-2 position of the glycerol backbone. PA is then transferred to the inner mitochondrial membrane to continue cardiolipin synthesis. Fourth, magnesium-dependent phosphatidate cytidylyltransferase catalyzes the conversion of PA into CDP-diacylglycerol. Fifth, CDP-diacylglycerol--glycerol-3-phosphate 3-phosphatidyltransferase synthesizes phosphatidylglycerophosphate (PGP). Sixth, phosphatidylglycerophosphatase and protein-tyrosine phosphatase dephosphorylates PGP to form phosphatidylglycerol (PG). Last, cardiolipin synthase catalyzes the synthesis of cardiolipin by transferring a phosphatidyl group from a second CDP-diacylglycerol to PG. It requires a divalent metal cation cofactor.

References:
PMID 16678169, PMID 21173190, PMID 22409430, PMID 18238778